Aminobenzoate degradation in Tepidanaerobacter acetatoxydans (strain DSM 21804 / JCM 16047 / Re1)
Subsystem of Path2Models BMID000000142688, a genome-scale metabolic model of Tepidanaerobacter acetatoxydans (strain DSM 21804 / JCM 16047 / Re1). It holds 4 reactions and 4 genes.
The model assigns no subsystems; reactions are grouped by the KEGG pathway of their KEGG reaction, so a group may be only a fragment of its pathway. Arrows are two-way because the pipeline did not curate directions.

1. 4-Nitrophenyl phosphate phosphohydrolase (MNXR6332_i), EC 3.1.3.1, 3.1.3.2, 3.1.3.41
   H2O + 4-nitrophenyl phosphate <=> H(+) + 4-nitrophenolate + phosphate  (intracellular)
   Genes: TEPIRE1_1830

2. Benzoyl phosphate phosphohydrolase (MNXR59251_i), EC 3.6.1.7
   H2O + Benzoyl phosphate <=> 2 H(+) + benzoate + phosphate  (intracellular)
   Genes: TEPIRE1_13190

3. Acylamide aminohydrolase (MNXR9831_i), EC 3.5.1.13, 3.5.1.4, 3.5.5.1
   H2O + benzamide <=> NH4(+) + benzoate  (intracellular)
   Genes: TEPIRE1_6010

4. (S)-3-Hydroxybutanoyl-CoA hydro-lyase (MNXR1863_i), EC 4.2.1.-, 4.2.1.116, 4.2.1.17, 4.2.1.55
   H2O + crotonoyl-CoA(4-) <=> (S)-3-hydroxybutanoyl-CoA(4-)  (intracellular)
   Genes: TEPIRE1_21100

Genes: TEPIRE1_1830, TEPIRE1_13190, TEPIRE1_6010, TEPIRE1_21100